Arginine and proline metabolism in Capnocytophaga sp oral taxon 338 str F0234
Subsystem of AGORA2 Capnocytophaga sp oral taxon 338 str F0234, a genome-scale metabolic model of Capnocytophaga sp oral taxon 338 str F0234, version 2.01. It holds 5 reactions and 4 genes.

reaction | equation | compartment | EC | gene rule | PMID
5-deoxyadenosine nuclosidase | 5-Deoxyadenosine + Water => 5-deoxyribose + Adenine | cytosol | - | - | -
arginine decarboxylase | L-arginine + proton => agmatinium(2+) + Carbon dioxide | cytosol | 4.1.1.19 | HMPREF9071_RS08550 | -
agmatinase | agmatinium(2+) + Water => Putrescine + Urea | cytosol | 3.5.3.11 | HMPREF9071_RS05025 | -
L-Erythro-4-Hydroxyglutamate:2-Oxoglutarate Aminotransferase | 2-Oxoglutarate + erythro-4-hydroxy-L-glutamate(1-) => 4-hydroxy-2-oxoglutarate(2-) + L-glutamate | cytosol | 2.6.1.1 | HMPREF9071_RS10410 | -
methylthioadenosine nucleosidase | 5-Methylthioadenosine + Water => 5-Methylthio-D-ribose + Adenine | cytosol | 3.2.2.16 | HMPREF9071_RS02505 and HMPREF9071_RS02505 | -

Genes: HMPREF9071_RS05025, HMPREF9071_RS08550, HMPREF9071_RS10410, HMPREF9071_RS02505